One subsystem of 1528099.0 (lanl/friendlyNets), a genome-scale metabolic model of Lawsonella clevelandensis: 19 reactions and 16 genes.
The model file names no subsystems; reactions are grouped by the subsystem or pathway that their identifiers have in BiGG, VMH, KEGG or MetaCyc, so a group may be only a fragment of its pathway.

1. L-arogenate:NADP+ oxidoreductase, EC 1.3.1.78, 1.3.1.79
   Pretyrosine + NADP → L-Tyrosine + NADPH + CO2  (cytosol)
   Genes: VHO00403.1

2. ATP:shikimate 3-phosphotransferase, EC 2.7.1.71
   Shikimate + ATP → 3-phosphoshikimate + ADP + H+  (cytosol)
   Genes: VHN99570.1

3. Phosphoenolpyruvate:3-phosphoshikimate 5-O-(1-carboxyvinyl)-transferase, EC 2.5.1.19
   Phosphoenolpyruvate + 3-phosphoshikimate ⇌ Phosphate + 5-O--1-Carboxyvinyl-3-phosphoshikimate  (cytosol)
   Genes: VHO01322.1

4. 5-O-(1-Carboxyvinyl)-3-phosphoshikimate phosphate-lyase (chorismate-forming), EC 4.2.3.5
   5-O--1-Carboxyvinyl-3-phosphoshikimate → Phosphate + Chorismate  (cytosol)
   Genes: VHN99573.1

5. Chorismate pyruvate-lyase (amino-accepting), EC 4.1.3.27
   Chorismate + L-Glutamine → Anthranilate + Pyruvate + L-Glutamate + H+  (cytosol)
   Genes: VHO00966.1 and VHO00968.1

6. N-(5-Phospho-D-ribosyl)anthranilate:pyrophosphate phosphoribosyl-transferase, EC 2.4.2.18
   Anthranilate + PRPP → N-5-phosphoribosyl-anthranilate + PPi + H+  (cytosol)
   Genes: VHO00970.1

7. N-(5-Phospho-beta-D-ribosyl)anthranilate ketol-isomerase, EC 5.3.1.24
   N-5-phosphoribosyl-anthranilate → 1-(2-carboxyphenylamino)-1-deoxyribulose 5-phosphate  (cytosol)

8. 1-(2-Carboxyphenylamino)-1-deoxy-D-ribulose-5-phosphate carboxy-lyase(cyclizing), EC 4.1.1.48
   1-(2-carboxyphenylamino)-1-deoxyribulose 5-phosphate + H+ → H2O + CO2 + Indoleglycerol phosphate  (cytosol)
   Genes: VHO01675.1

9. (1S,2R)-1-C-(indol-3-yl)glycerol 3-phosphate D-glyceraldehyde-3-phosphate-lyase, EC 4.1.2.8, 4.2.1.20
   Indoleglycerol phosphate ⇌ Glyceraldehyde3-phosphate + indol  (cytosol)
   Genes: VHO00972.1 and VHO00974.1

10. L-serine hydro-lyase (adding indole; L-tryptophan-forming), EC 4.2.1.122, 4.2.1.20
   L-Serine + indol → L-Tryptophan + H2O  (cytosol)
   Genes: VHO00972.1 and VHO00974.1

11. Chorismate pyruvatemutase, EC 5.4.99.5
   Chorismate → Prephenate  (cytosol)
   Genes: VHO00105.1 or VHO00522.1

12. Prephenate:NAD+ oxidoreductase(decarboxylating), EC 1.3.1.12
   Prephenate + NAD → p-hydroxyphenylpyruvate + NADH + CO2  (cytosol)
   Genes: VHO01322.1

13. prephenate hydro-lyase (decarboxylating; phenylpyruvate-forming), EC 4.2.1.51, 4.2.1.91
   H+ + Prephenate → Phenylpyruvate + H2O + CO2  (cytosol)
   Genes: VHO00105.1 or VHO00522.1

14. chorismate pyruvate-lyase (amino-accepting; anthranilate-forming), EC 4.1.3.27
   NH3 + Chorismate → H2O + Pyruvate + H+ + Anthranilate  (cytosol)
   Genes: VHO00966.1 and VHO00968.1

15. Shikimate:NADP+ 3-oxidoreductase, EC 1.1.1.25, 1.1.1.282
   NADP + Shikimate ⇌ 3-Dehydroshikimate + NADPH + H+  (cytosol)
   Genes: VHN99577.1

16. Phosphoenolpyruvate:D-erythrose-4-phosphate C-(1-carboxyvinyl)transferase (phosphate hydrolysing, 2-carboxy-2-oxoethyl-forming), EC 2.5.1.54, 4.1.2.15
   H2O + Phosphoenolpyruvate + D-Erythrose4-phosphate → Phosphate + DAHP  (cytosol)
   Genes: VHO01615.1

17. 2-Dehydro-3-deoxy-D-arabino-heptonate 7-phosphate phosphate-lyase (cyclyzing), EC 4.2.3.4
   DAHP → 5-Dehydroquinate + Phosphate  (cytosol)
   Genes: VHN99568.1

18. 3-Dehydroquinate hydro-lyase, EC 4.2.1.10
   5-Dehydroquinate → H2O + 3-Dehydroshikimate  (cytosol)
   Genes: VHN99566.1

19. L-arogenate:NAD+ oxidoreductase, EC 1.3.1.43, 1.3.1.79
   NAD + Pretyrosine → NADH + CO2 + L-Tyrosine  (cytosol)
   Genes: VHO00403.1

Subsystem: Phenylalanine, tyrosine and tryptophan biosynthesis